Monobactam biosynthesis - Chlamydia trachomatis Ia/SotonIa1
KEGG pathway ctrh00261
Organism: Chlamydia trachomatis Ia/SotonIa1 (Prokaryotes > Bacteria > Chlamydiota > Chlamydia)
Derived from the reference map by orthology, which does not show that the pathway is active here.
Class: Metabolism > Biosynthesis of other secondary metabolites

[Reactions]
* L-Aspartate => 4-Phospho-L-aspartate. ATP + L-Aspartate <=> ADP + 4-Phospho-L-aspartate (R00480, EC 2.7.2.4). Catalysed by aspartate kinase: SOTONIA1_00382.
* Pyruvate + L-Aspartate 4-semialdehyde => (2S,4S)-4-Hydroxy-2,3,4,5-tetrahydrodipicolinate. L-Aspartate 4-semialdehyde + Pyruvate <=> (2S,4S)-4-Hydroxy-2,3,4,5-tetrahydrodipicolinate + H2O (R10147, EC 4.3.3.7). Catalysed by 4-hydroxy-tetrahydrodipicolinate synthase: SOTONIA1_00381.
* (2S,4S)-4-Hydroxy-2,3,4,5-tetrahydrodipicolinate => 2,3,4,5-Tetrahydrodipicolinate. 2,3,4,5-Tetrahydrodipicolinate + NAD+ + H2O <=> (2S,4S)-4-Hydroxy-2,3,4,5-tetrahydrodipicolinate + NADH + H+ (R04198, EC 1.17.1.8). Catalysed by 4-hydroxy-tetrahydrodipicolinate reductase: SOTONIA1_00384.
* (2S,4S)-4-Hydroxy-2,3,4,5-tetrahydrodipicolinate => 2,3,4,5-Tetrahydrodipicolinate. 2,3,4,5-Tetrahydrodipicolinate + NADP+ + H2O <=> (2S,4S)-4-Hydroxy-2,3,4,5-tetrahydrodipicolinate + NADPH + H+ (R04199, EC 1.17.1.8). Catalysed by 4-hydroxy-tetrahydrodipicolinate reductase: SOTONIA1_00384.

[Other genes on the map]
* SOTONIA1_00383: aspartate-semialdehyde dehydrogenase [K00133; EC 1.2.1.11]
